One subsystem of Enterococcus_faecalis_ATCC_19433_SEED_model (Waschina/gapseqEval), a genome-scale metabolic model of Enterococcus faecalis ATCC 19433 = NBRC 100480: 15 reactions and 2 genes.
The model file names no subsystems; reactions are grouped by the subsystem or pathway that their identifiers have in BiGG, VMH, KEGG or MetaCyc, so a group may be only a fragment of its pathway.

reaction | equation | compartment | EC | gene rule | PMID
L-Glutamate:tRNA(Glu) ligase (AMP-forming) | ATP + L-Glutamate + tRNA-Glu => PPi + AMP + H+ + L-Glutamyl-tRNA-Glu | cytosol_0 | 6.1.1.17, 6.1.1.24 | fig|1169286.3.peg.90 | -
Fe(II):oxygen oxidoreductase | 2 H2O + 4 fe3 => 4 H+ + O2 + 4 Fe2+ | cytosol_0 | 1.16.3.1 | unknown gene | -
protoheme ferro lyase protoporphyrin forming | Protoporphyrin + Fe2+ <=> Heme + 2 H+ | cytosol_0 | 4.99.1.1 | fig|1169286.3.peg.1752 | -
S-Adenosyl-L-methionine:uroporphyrin-III C-methyltransferase | Fe2+ + Sirohydrochlorin => Siroheme + 2 H+ | cytosol_0 | 4.99.1.4 | unknown gene | -
Protoporphyrinogen-IX:oxygen oxidoreductase | 6 H2O + 2 Protoporphyrin => 2 ProtoporphyrinogenIX + 3 O2 | cytosol_0 | 1.3.3.4 | unknown gene | -
Coproporphyrinogen:oxygen oxidoreductase(decarboxylating) | 2 H2O + ProtoporphyrinogenIX + 2 CO2 => CoproporphyrinogenIII + O2 + 2 H+ | cytosol_0 | 1.3.3.3 | unknown gene | -
Uroporphyrinogen-III carboxy-lyase | 4 CO2 + CoproporphyrinogenIII => UroporphyrinogenIII + 4 H+ | cytosol_0 | 4.1.1.37 | unknown gene | -
S-Adenosyl-L-methionine:uroporphyrin-III C-methyltransferase | 2 S-Adenosyl-L-methionine + UroporphyrinogenIII => Precorrin 2 + H+ + 2 S-Adenosyl-homocysteine | cytosol_0 | 2.1.1.107 | unknown gene | -
S-Adenosyl-L-methionine:uroporphyrin-III C-methyltransferase | Precorrin 2 + NAD => NADH + 2 H+ + Sirohydrochlorin | cytosol_0 | 1.3.1.76 | unknown gene | -
Nicotinate nucleotide dimethylbenzimidazole phospho D ribosyltransferase | Dimethylbenzimidazole + Nicotinate ribonucleotide => Niacin + H+ + alpha-Ribazole 5'-phosphate | cytosol_0 | 2.4.2.21 | unknown gene | -
alpha-ribazole 5-phosphate phosphatase | H2O + alpha-Ribazole 5'-phosphate => Phosphate + alpha-Ribazole | cytosol_0 | 3.1.3.73 | unknown gene | -
Adenosylcobalamin 5'-phosphate synthase | Adenosylcobinamide-GDP + alpha-Ribazole => H+ + Calomide + GMP | cytosol_0 | 2.7.8.26 | unknown gene | -
ATP:cobinamide Cobeta-adenosyltransferase | ATP + Cobinamide + H+ => Adenosyl cobinamide + Triphosphate | cytosol_0 | 2.5.1.17 | unknown gene | -
Adenosyl cobinamide kinase | ATP + Adenosyl cobinamide => Adenosyl cobinamide phosphate + H+ + ADP | cytosol_0 | 2.7.1.156 | unknown gene | -
Adenosyl cobinamide phosphate guanyltransferase | Adenosyl cobinamide phosphate + GTP => H+ + PPi + Adenosylcobinamide-GDP | cytosol_0 | 2.7.7.62 | unknown gene | -

Genes: fig|1169286.3.peg.90, fig|1169286.3.peg.1752

Subsystem: Porphyrin and chlorophyll metabolism